# Phenylalanine, tyrosine and tryptophan biosynthesis - Arthrobacter sp. ZXY-2
KEGG pathway arx00400
Organism: Arthrobacter sp. ZXY-2 (Prokaryotes > Bacteria > Actinomycetota > Arthrobacter)
Genes are placed on KEGG's reference pathway by orthology. The organism may not use every step.
Class: Metabolism > Amino acid metabolism

Shikimate pathway, phosphoenolpyruvate + erythrose-4P => chorismate (module M00022, complete in this genome)
(1) Phosphoenolpyruvate + D-Erythrose 4-phosphate => 2-Dehydro-3-deoxy-D-arabino-heptonate 7-phosphate. Phosphoenolpyruvate + D-Erythrose 4-phosphate + H2O <=> 2-Dehydro-3-deoxy-D-arabino-heptonate 7-phosphate + Orthophosphate (R01826, EC 2.5.1.54). Catalysed by 3-deoxy-7-phosphoheptulonate synthase: aroH (ARZXY2_2292), aroH (ARZXY2_436).
(2) 2-Dehydro-3-deoxy-D-arabino-heptonate 7-phosphate => 3-Dehydroquinate. 2-Dehydro-3-deoxy-D-arabino-heptonate 7-phosphate <=> 3-Dehydroquinate + Orthophosphate (R03083, EC 4.2.3.4). Catalysed by 3-dehydroquinate synthase: aroB (ARZXY2_1691).
(3) 3-Dehydroquinate <=> 3-Dehydroshikimate. 3-Dehydroquinate <=> 3-Dehydroshikimate + H2O (R03084, EC 4.2.1.10). Catalysed by 3-dehydroquinate dehydratase II: aroQ (ARZXY2_359).
(4) 3-Dehydroshikimate <=> Shikimate. Shikimate + NADP+ <=> 3-Dehydroshikimate + NADPH + H+ (R02413, EC 1.1.1.25). Catalysed by shikimate dehydrogenase: aroE (ARZXY2_802).
(5) Shikimate => Shikimate 3-phosphate. ATP + Shikimate <=> ADP + Shikimate 3-phosphate (R02412, EC 2.7.1.71). Catalysed by shikimate kinase: aroL (ARZXY2_1690).
(6) Shikimate 3-phosphate <=> 5-O-(1-Carboxyvinyl)-3-phosphoshikimate. Phosphoenolpyruvate + Shikimate 3-phosphate <=> Orthophosphate + 5-O-(1-Carboxyvinyl)-3-phosphoshikimate (R03460, EC 2.5.1.19). Catalysed by 3-phosphoshikimate 1-carboxyvinyltransferase: aroA (ARZXY2_1045).
(7) 5-O-(1-Carboxyvinyl)-3-phosphoshikimate => Chorismate. 5-O-(1-Carboxyvinyl)-3-phosphoshikimate <=> Chorismate + Orthophosphate (R01714, EC 4.2.3.5). Catalysed by chorismate synthase: aroC (ARZXY2_1689).

Tryptophan biosynthesis, chorismate => tryptophan (module M00023, partly present)
(1) Chorismate => Anthranilate. Chorismate + Ammonia <=> Anthranilate + Pyruvate + H2O (R00985, EC 4.1.3.27). Catalysed by anthranilate synthase component I: trpE (ARZXY2_2154). Alternatively: Chorismate + L-Glutamine <=> Anthranilate + Pyruvate + L-Glutamate (R00986, EC 4.1.3.27). Catalysed by anthranilate synthase component I: trpE.
(2) Anthranilate <=> N-(5-Phospho-D-ribosyl)anthranilate. N-(5-Phospho-D-ribosyl)anthranilate + Diphosphate <=> Anthranilate + 5-Phospho-alpha-D-ribose 1-diphosphate (R01073, EC 2.4.2.18). Catalysed by anthranilate phosphoribosyltransferase: trpD (ARZXY2_1758).
(3) N-(5-Phospho-D-ribosyl)anthranilate <=> 1-(2-Carboxyphenylamino)-1-deoxy-D-ribulose 5-phosphate (R03509, EC 5.3.1.24). Catalysed by phosphoribosylanthranilate isomerase: trpF (ARZXY2_213); phosphoribosyl isomerase A: hisA (ARZXY2_2373).
(4) 1-(2-Carboxyphenylamino)-1-deoxy-D-ribulose 5-phosphate <=> Indoleglycerol phosphate. 1-(2-Carboxyphenylamino)-1-deoxy-D-ribulose 5-phosphate <=> Indoleglycerol phosphate + CO2 + H2O (R03508, EC 4.1.1.48). Catalysed by indole-3-glycerol phosphate synthase: trpC (ARZXY2_2151).
(5) Indoleglycerol phosphate <=> L-Tryptophan. L-Serine + Indoleglycerol phosphate <=> L-Tryptophan + D-Glyceraldehyde 3-phosphate + H2O (R02722, EC 4.2.1.20). Catalysed by tryptophan synthase alpha chain: trpA (ARZXY2_2149); tryptophan synthase beta chain: trpB (ARZXY2_2150).

Phenylalanine biosynthesis, chorismate => phenylpyruvate => phenylalanine (module M00024, partly present)
(1) Chorismate <=> Prephenate (R01715, EC 5.4.99.5). Catalysed by chorismate mutase: tyrA1 (ARZXY2_982).
(2) Prephenate => Phenylpyruvate. Prephenate <=> Phenylpyruvate + H2O + CO2 (R01373, EC 4.2.1.51). Catalysed by prephenate dehydratase: pheA2 (ARZXY2_3812), pheA2 (ARZXY2_119).
(3) Phenylpyruvate <=> L-Phenylalanine. L-Phenylalanine + 2-Oxoglutarate <=> Phenylpyruvate + L-Glutamate (R00694, EC 2.6.1.1, 2.6.1.9). Catalysed by aspartate aminotransferase: aspB (ARZXY2_4177), aspB (ARZXY2_2417), ARZXY2_3693, ARZXY2_705; histidinol-phosphate aminotransferase: hisC (ARZXY2_4194), hisC (ARZXY2_2377).

Tyrosine biosynthesis, chorismate => HPP => tyrosine (module M00025, partly present)
(1) Chorismate <=> Prephenate. Reaction R01715 (tyrA1), as in step 1 of module M00024.
(2) Prephenate <=> 3-(4-Hydroxyphenyl)pyruvate. Prephenate + NAD+ <=> 3-(4-Hydroxyphenyl)pyruvate + CO2 + NADH + H+ (R01728, EC 1.3.1.12). Catalysed by prephenate dehydrogenase: tyrA2 (ARZXY2_2315).
(3) 3-(4-Hydroxyphenyl)pyruvate <=> L-Tyrosine. L-Tyrosine + 2-Oxoglutarate <=> 3-(4-Hydroxyphenyl)pyruvate + L-Glutamate (R00734, EC 2.6.1.1, 2.6.1.9). Catalysed by aspartate aminotransferase: aspB, ARZXY2_3693, ARZXY2_705; histidinol-phosphate aminotransferase: hisC.

Further reactions
  L-Arogenate => L-Phenylalanine. L-Arogenate <=> L-Phenylalanine + H2O + CO2 (R00691, EC 4.2.1.51). Catalysed by prephenate dehydratase: pheA2.
  Indoleglycerol phosphate <=> Indole. Indoleglycerol phosphate <=> Indole + D-Glyceraldehyde 3-phosphate (R02340, EC 4.2.1.20). Catalysed by tryptophan synthase alpha chain: trpA; tryptophan synthase beta chain: trpB.
  Indole => L-Tryptophan. L-Serine + Indole <=> L-Tryptophan + H2O (R00674, EC 4.2.1.20). Catalysed by tryptophan synthase alpha chain: trpA; tryptophan synthase beta chain: trpB.

Modules complete in this genome
  Shikimate pathway, phosphoenolpyruvate + erythrose-4P => chorismate (M00022)
